One subsystem of SRR9222405.asm1 (Gibbons-Lab/2021_microbiome_course_data), a genome-scale metabolic model of an organism or community that the file does not name: 5 reactions and 9 genes.
The model file names no subsystems; reactions are grouped by the subsystem or pathway that their identifiers have in BiGG, VMH, KEGG or MetaCyc, so a group may be only a fragment of its pathway.

- Formaldehyde + H2O + NAD+ => Formate + 2 H+ + NADH in the cytosol. Aldehyde dehydrogenase  formaldehyde  NAD (EC 1.2.1.46), encoded by k141_455_6 or (k141_193_230 and k141_455_6).
- 2 H+ [cytosol] + Menaquinol 8 [cytosol] + 0.5 O2 [cytosol] => H2O [cytosol] + 2 H+ [extracellular space] + Menaquinone 8 [cytosol]. CYTBD2, encoded by k141_154_7 and k141_86_90 and k141_92_8.
- Ethanolamine + Reduced FMN + O2 => Acetaldehyde + FMN C17H19N4O9P + Nitrite + 6 H+ in the cytosol. Nitronate Monooxygenase, encoded by k141_323_6 or k141_326_14.
- Carboxymycobactin T (R=8 carbon, final carbon is carboxyl group) [cytosol] + Iron (Fe3+) [extracellular space] => Iron(III) chelated carboxymycobactin T (R=8 carbon, final carbon is carboxyl group) [cytosol]. CMCBTFL, encoded by k141_193_19 and k141_341_20.
- Iron(III) chelated carboxymycobactin T (R=8 carbon, final carbon is carboxyl group) => Carboxymycobactin T (R=8 carbon, final carbon is carboxyl group) + Iron (Fe3+) + H+ in the cytosol. CMCBTFU, encoded by k141_193_19 and k141_341_20.

Genes: k141_455_6, k141_193_230, k141_193_19, k141_341_20, k141_154_7, k141_86_90, k141_92_8, k141_323_6, k141_326_14

Subsystem: Redox Metabolism